Glutathione metabolism in Helicobacter pylori GAM260ASi
Subsystem of AGORA2 Helicobacter pylori GAM260ASi, a genome-scale metabolic model of Helicobacter pylori GAM260ASi, version 2.01. It holds 8 reactions and 7 genes.
Reactions are grouped by the subsystem they have in other AGORA2 strains.

1. (5-Glutamyl)-peptide:amino-acid 5-glutamyltransferase (5GLUP5T1), EC 2.3.2.2
   L-3-Cyanoalanine + L-glutamate + H+ <-> gamma-Glutamyl-beta-cyanoalanine + H2O  (cytoplasm)
   Genes: HMPREF1416_RS03030
   MetaNetX MNXR74185

2. (5-Glutamyl)-peptide:amino-acid 5-glutamyltransferase (5GLUP5T2), EC 2.3.2.2
   L-3-Cyanoalanine + L-glutamate + 2 H+ -> gamma-Glutamyl-3-aminopropiononitrile + CO2 + H2O  (cytoplasm)
   Genes: HMPREF1416_RS03030
   MetaNetX MNXR79647

3. Alanyl Aminopeptidase (Cys-Gly) (AMPTASECG), EC 3.4.11.1, 3.4.11.2, 3.4.11.23, 3.4.13.-, 3.4.13.18
   L-cysteinylglycine + H2O -> L-cysteine + Glycine  (cytoplasm)
   Genes: HMPREF1416_RS02645 or WP_001951824.1 or HMPREF1416_RS04625
   Rhea 28786; KEGG R00899; MetaNetX MNXR95828

4. Gamma-Glutamylcysteine Synthetase (GLUCYS), EC 6.3.2.2
   ATP + L-cysteine + L-glutamate -> ADP + gamma-L-Glutamyl-L-cysteine + H+ + phosphate  (cytoplasm)
   Rhea 13288; KEGG R00894; MetaNetX MNXR100074

5. Glutathione Synthetase (GTHS), EC 6.3.2.3
   ATP + gamma-L-Glutamyl-L-cysteine + Glycine -> ADP + Reduced glutathione + H+ + phosphate  (cytoplasm)
   Rhea 13560; KEGG R00497; MetaNetX MNXR100450

6. Glutathione:poly(4-glutamyl-cysteinyl)glycine 4-glutamylcysteinyltransferase (PGCGGCT)
   (gamma-Glutamylcysteine)n-glycine + Reduced glutathione <-> [Glu(-Cys)]n+1-Gly + Glycine  (cytoplasm)
   Genes: WP_001951853.1

7. Gamma-glutamyltransferase (GGTA), EC 2.3.2.2
   L-cysteinylglycine + L-glutamate -> Reduced glutathione + H2O  (cytoplasm)
   Genes: HMPREF1416_RS03030
   MetaNetX MNXR31648

8. trypanothione:hydroperoxide oxidoreductase (TPTHOR)
   N1,N8-Bis(glutathionyl)spermidine + Hydroperoxide <-> H2O + ROH + Trypanothione disulfide  (cytoplasm)
   Genes: WP_000961645.1 or WP_000412964.1